One subsystem of The Consensus Genome-Scale Metabolic Model of Yeast (hongzhonglu/digital_cell_course), a genome-scale metabolic model of Saccharomyces cerevisiae S288C: 10 reactions and 5 genes.

1. 5,10-methylenetetrahydrofolate reductase (NADPH), EC 1.5.1.20
   5,10-methylenetetrahydrofolate + H+ + NADPH => 5-methyltetrahydrofolate + NADP(+)  (cytoplasm)
   Genes: MET13 or MET12
   Evidence: PMID 21623372
   Note: model.S(601,63) curated (PR #222)

2. methylenetetrahydrofolate dehydrogenase (NADP), EC 1.5.1.5, 3.5.4.9, 6.3.4.3
   5,10-methylenetetrahydrofolate + NADP(+) <=> 5,10-methenyl-THF + NADPH  (cytoplasm)
   Genes: ADE3

3. methenyltetrahydrofolate cyclohydrolase, EC 1.5.1.5, 3.5.4.9, 6.3.4.3
   5,10-methenyl-THF + H2O <=> 10-formyl-THF + H+  (cytoplasm)
   Genes: ADE3

4. formate-tetrahydrofolate ligase, EC 1.5.1.5, 3.5.4.9, 6.3.4.3
   ATP + formate + THF <=> 10-formyl-THF + ADP + phosphate  (cytoplasm)
   Genes: ADE3
   Evidence: PMID 10871621, 1916088, 8852837

5. 5-formethyltetrahydrofolate cyclo-ligase, EC 6.3.3.2
   5-formyltetrahydrofolic acid + ATP => 5,10-methenyl-THF + ADP + phosphate  (cytoplasm)
   Genes: FAU1

6. formate-tetrahydrofolate ligase, EC 1.5.1.5, 3.5.4.9, 6.3.4.3
   ATP + formate + THF <=> 10-formyl-THF + ADP + phosphate  (mitochondrion)
   Genes: MIS1
   Evidence: PMID 10871621, 1916088, 8852837

7. methenyltetrahydrifikate cyclohydrolase, EC 1.5.1.5, 3.5.4.9, 6.3.4.3
   5,10-methenyl-THF + H2O <=> 10-formyl-THF + H+  (mitochondrion)
   Genes: MIS1

8. methylenetetrahydrofolate dehydrogenase (NADP), EC 1.5.1.5, 3.5.4.9, 6.3.4.3
   5,10-methylenetetrahydrofolate + NADP(+) <=> 5,10-methenyl-THF + NADPH  (mitochondrion)
   Genes: MIS1
   Evidence: PMID 10871621, 1916088, 8852837

9. 5-formethyltetrahydrofolate cyclo-ligase
   5-formyltetrahydrofolic acid + ATP => 5,10-methenyl-THF + ADP + phosphate  (mitochondrion)
   Genes: FAU1

10. 5-formyltetrahydrofolate:10-formyltetrahydrofolate isomerase
   5-formyltetrahydrofolic acid + ATP + H2O => 10-formyl-THF + ADP + H+ + phosphate  (cytoplasm)
   Genes: FAU1

Genes: MET13, MET12, FAU1, ADE3, MIS1

Subsystem: One carbon pool by folate